One subsystem of iJO1366 (lolmomarchal/BMI_206_project), a genome-scale metabolic model of Escherichia coli str. K-12 substr. MG1655: 38 reactions and 29 genes.

reaction | equation | compartment | EC | gene rule | PMID
D-alanine-D-alanine dipeptidase | D-alanyl-D-alanine zwitterion + H2O => 2 D-alanine | cytoplasm | 3.4.17.14 | ddpX | -
murein D,D-endopeptidase (murein3px4p) (periplasm) | H2O + Two disacharide linked murein units, tripeptide crosslinked tetrapeptide (A2pm->D-ala) (middle of chain) => Two linked disacharide tetrapeptide and tripeptide murein units (uncrosslinked, middle of chain) | periplasm | - | dacB or mepA or pbpG | -
murein lytic transglycosylase (murein4p3p) (periplasm) | Two linked disacharide tetrapeptide and tripeptide murein units (uncrosslinked, middle of chain) => N-Acetyl-D-glucosamine(anhydrous)N-Acetylmuramyl-tripeptide + N-Acetyl-D-glucosamine(anhydrous)N-Acetylmuramyl-tetrapeptide | periplasm | - | emtA or mltF or mltC or slt or mltA or mltB | -
N-Acetyl-D-glucosamine(anhydrous)N-Acetylmuramyl-tripeptide amidase (periplasm) | N-Acetyl-D-glucosamine(anhydrous)N-Acetylmuramyl-tripeptide + H2O => L-alanine-D-glutamate-meso-2,6-diaminoheptanedioate + N-Acetyl-D-glucosamine(anhydrous)N-Acetylmuramic acid | periplasm | - | amiA or amiC or amiB | -
tripeptide (LalaDgluMdap) transport via ABC system (periplasm) | ATP(4-) [cytoplasm] + H2O [cytoplasm] + L-alanine-D-glutamate-meso-2,6-diaminoheptanedioate [periplasm] => L-alanine-D-glutamate-meso-2,6-diaminoheptanedioate [cytoplasm] + ADP(3-) [cytoplasm] + hydron [cytoplasm] + phosphate [cytoplasm] | several | - | mppA and oppB and oppC and oppD and oppF | -
L-alanyl-gamma-D-glutamyl-meso-diaminopimelate hydrolase | L-alanine-D-glutamate-meso-2,6-diaminoheptanedioate + H2O => meso-2,6-diaminopimelic acid dizwitterion + L-alanyl-D-glutamate(1-) | cytoplasm | - | mpaA | -
L-alanyl-gamma-glutamate epimerase | L-alanyl-D-glutamate(1-) <=> L-alanyl-L-glutamate(1-) | cytoplasm | 5.1.1.20 | ycjG | -
L-alanyl-gamma-L-glutamate peptidase | L-alanyl-L-glutamate(1-) + H2O => L-alanine + L-glutamate(1-) | cytoplasm | 3.4.13.18 | pepD | -
UDP-N-acetylmuramate:L-alanyl-gamma-D-glutamyl-meso-diaminopimelate ligase | L-alanine-D-glutamate-meso-2,6-diaminoheptanedioate + ATP(4-) + UDP-N-acetyl-alpha-D-muramate(3-) => ADP(3-) + hydron + phosphate + UDP-N-acetyl-alpha-D-muramoyl-L-alanyl-D-gamma-glutamyl-meso-2,6-diaminoheptanedioate(4-) | cytoplasm | - | mpl | -
GlcNAc-anhMurNAc transport in via proton symport (periplasm) | N-Acetyl-D-glucosamine(anhydrous)N-Acetylmuramic acid [periplasm] + hydron [periplasm] => N-Acetyl-D-glucosamine(anhydrous)N-Acetylmuramic acid [cytoplasm] + hydron [cytoplasm] | several | - | ampG | -
N-Acetyl-D-glucosamine(anhydrous)N-Acetylmuramyl beta -1,4-N-acetylglucosaminidase | N-Acetyl-D-glucosamine(anhydrous)N-Acetylmuramic acid + H2O => N-acetyl-D-glucosamine + 1,6-anhydro-N-acetyl-beta-muramate | cytoplasm | - | nagZ | -
N-acetylglucosamine kinase | N-acetyl-D-glucosamine + ATP(4-) => N-acetyl-D-glucosamine 6-phosphate(2-) + ADP(3-) + hydron | cytoplasm | 2.7.1.59 | nagK | -
1,6-anhydrous-N-Acetylmuramate kinase | 1,6-anhydro-N-acetyl-beta-muramate + ATP(4-) + H2O => N-acetyl-beta-muramate 6-phosphate + ADP(3-) + hydron | cytoplasm | - | anmK | -
GlcNAc-anhMurNAc tripeptide transport in via proton symport (periplasm) | N-Acetyl-D-glucosamine(anhydrous)N-Acetylmuramyl-tripeptide [periplasm] + hydron [periplasm] => N-Acetyl-D-glucosamine(anhydrous)N-Acetylmuramyl-tripeptide [cytoplasm] + hydron [cytoplasm] | several | - | ampG | -
N-Acetyl-D-glucosamine(anhydrous)N-Acetylmuramyl-tripeptide amidase | N-Acetyl-D-glucosamine(anhydrous)N-Acetylmuramyl-tripeptide + H2O => L-alanine-D-glutamate-meso-2,6-diaminoheptanedioate + N-Acetyl-D-glucosamine(anhydrous)N-Acetylmuramic acid | cytoplasm | - | ampD | -
N-Acetyl-D-glucosamine(anhydrous)N-Acetylmuramyl-tripeptide beta -1,4-N-acetylglucosaminidase | N-Acetyl-D-glucosamine(anhydrous)N-Acetylmuramyl-tripeptide + H2O => N-acetyl-D-glucosamine + 1,6-anhydrous-N-Acetylmuramyl-tripeptide | cytoplasm | - | nagZ | -
anhydrous-N-Acetylmuramyl-tripeptide amidase | 1,6-anhydrous-N-Acetylmuramyl-tripeptide + H2O => L-alanine-D-glutamate-meso-2,6-diaminoheptanedioate + 1,6-anhydro-N-acetyl-beta-muramate | cytoplasm | - | ampD | -
N-Acetyl-D-glucosamine(anhydrous)N-Acetylmuramyl-tetrapeptide amidase (periplasm) | N-Acetyl-D-glucosamine(anhydrous)N-Acetylmuramyl-tetrapeptide + H2O => L-alanine-D-glutamate-meso-2,6-diaminoheptanedioate-D-alanine + N-Acetyl-D-glucosamine(anhydrous)N-Acetylmuramic acid | periplasm | - | amiA or amiC or amiB | -
tetrapeptide L,D-carboxypeptidase (periplasm) | L-alanine-D-glutamate-meso-2,6-diaminoheptanedioate-D-alanine + H2O => L-alanine-D-glutamate-meso-2,6-diaminoheptanedioate + D-alanine | periplasm | - | - | -
tetrapeptide (LalaDgluMdapDala) transport via ABC system (periplasm) | ATP(4-) [cytoplasm] + H2O [cytoplasm] + L-alanine-D-glutamate-meso-2,6-diaminoheptanedioate-D-alanine [periplasm] => L-alanine-D-glutamate-meso-2,6-diaminoheptanedioate-D-alanine [cytoplasm] + ADP(3-) [cytoplasm] + hydron [cytoplasm] + phosphate [cytoplasm] | several | - | oppA and oppB and oppC and oppD and oppF | -
tetrapeptide L,D-carboxypeptidase | L-alanine-D-glutamate-meso-2,6-diaminoheptanedioate-D-alanine + H2O => L-alanine-D-glutamate-meso-2,6-diaminoheptanedioate + D-alanine | cytoplasm | - | ldcA | -
UDP-N-acetylmuramate:L-alanyl-gamma-D-glutamyl-meso-diaminopimelate-D-alanine ligase | L-alanine-D-glutamate-meso-2,6-diaminoheptanedioate-D-alanine + ATP(4-) + UDP-N-acetyl-alpha-D-muramate(3-) => ADP(3-) + hydron + phosphate + UDP-N-acetylmuramoyl-L-alanyl-D-gamma-glutamyl-meso-2,6-diaminopimelate-D-alanine | cytoplasm | - | mpl | -
UDP-N-acetylmuramoyl-L-alanyl-D-gamma-glutamyl-meso-2,6-diaminopimelate-D-alanine L,D-carboxypeptidase | H2O + UDP-N-acetylmuramoyl-L-alanyl-D-gamma-glutamyl-meso-2,6-diaminopimelate-D-alanine => D-alanine + UDP-N-acetyl-alpha-D-muramoyl-L-alanyl-D-gamma-glutamyl-meso-2,6-diaminoheptanedioate(4-) | cytoplasm | - | ldcA | -
N-Acetyl-D-glucosamine(anhydrous)N-Acetylmuramyl-tetrapeptide L,D-carboxypeptidase (periplasmic) | N-Acetyl-D-glucosamine(anhydrous)N-Acetylmuramyl-tetrapeptide + H2O => D-alanine + N-Acetyl-D-glucosamine(anhydrous)N-Acetylmuramyl-tripeptide | periplasm | - | - | -
GlcNAc-anhMurNAc tetrapeptide transport in via proton symport (periplasm) | N-Acetyl-D-glucosamine(anhydrous)N-Acetylmuramyl-tetrapeptide [periplasm] + hydron [periplasm] => N-Acetyl-D-glucosamine(anhydrous)N-Acetylmuramyl-tetrapeptide [cytoplasm] + hydron [cytoplasm] | several | - | ampG | -
N-Acetyl-D-glucosamine(anhydrous)N-Acetylmuramyl-tetrapeptide amidase | N-Acetyl-D-glucosamine(anhydrous)N-Acetylmuramyl-tetrapeptide + H2O => L-alanine-D-glutamate-meso-2,6-diaminoheptanedioate-D-alanine + N-Acetyl-D-glucosamine(anhydrous)N-Acetylmuramic acid | cytoplasm | - | ampD | -
N-Acetyl-D-glucosamine(anhydrous)N-Acetylmuramyl-tetrapeptide L,D-carboxypeptidase | N-Acetyl-D-glucosamine(anhydrous)N-Acetylmuramyl-tetrapeptide + H2O => D-alanine + N-Acetyl-D-glucosamine(anhydrous)N-Acetylmuramyl-tripeptide | cytoplasm | - | ldcA | -
N-Acetyl-D-glucosamine(anhydrous)N-Acetylmuramyl-tetrapeptide beta -1,4-N-acetylglucosaminidase | N-Acetyl-D-glucosamine(anhydrous)N-Acetylmuramyl-tetrapeptide + H2O => N-acetyl-D-glucosamine + 1,6-anhydrous-N-Acetylmuramyl-tetrapeptide | cytoplasm | - | nagZ | -
anhydrous-N-Acetylmuramyl-tetrapeptide amidase | 1,6-anhydrous-N-Acetylmuramyl-tetrapeptide + H2O => L-alanine-D-glutamate-meso-2,6-diaminoheptanedioate-D-alanine + 1,6-anhydro-N-acetyl-beta-muramate | cytoplasm | - | ampD | -
anhydrous-N-Acetylmuramyl-tetrapeptide L,D-carboxypeptidase | 1,6-anhydrous-N-Acetylmuramyl-tetrapeptide + H2O => D-alanine + 1,6-anhydrous-N-Acetylmuramyl-tripeptide | cytoplasm | - | ldcA | -
murein D,D-endopeptidase (murein5px4p) (periplasm) | H2O + Two disacharide linked murein units, pentapeptide crosslinked tetrapeptide (A2pm->D-ala) (middle of chain) => Two linked disacharide pentapeptide and tetrapeptide murein units (uncrosslinked, middle of chain) | periplasm | - | dacB or mepA or pbpG | -
murein D,D-endopeptidase (murein4px4px4p) (periplasm) | H2O + Three disacharide linked murein units (tetrapeptide crosslinked tetrapeptide (A2pm->D-ala) & tetrapeptide corsslinked tetrapeptide (A2pm->D-ala)) (middle of chain) => Three disacharide linked murein units (tetrapeptide crosslinked tetrapeptide (A2pm->D-ala), one uncrosslinked tetrapaptide) (middle of chain) | periplasm | - | dacB or mepA or pbpG | -
murein lytic transglycosylase (murein4px4p4p) (periplasm) | Three disacharide linked murein units (tetrapeptide crosslinked tetrapeptide (A2pm->D-ala), one uncrosslinked tetrapaptide) (middle of chain) => N-Acetyl-D-glucosamine(anhydrous)N-Acetylmuramyl-tetrapeptide + Two disacharide linked murein units, tetrapeptide corsslinked tetrapeptide (A2pm->D-ala) (middle of chain) | periplasm | - | mltB or emtA or mltC or mltF or slt or mltA | -
murein D,D-endopeptidase (murein4px4p) (periplasm) | H2O + Two disacharide linked murein units, tetrapeptide corsslinked tetrapeptide (A2pm->D-ala) (middle of chain) => Two linked disacharide tetrapeptide murein units (uncrosslinked, middle of chain) | periplasm | - | dacB or mepA or pbpG | -
murein lytic transglycosylase (murein4p4p) (periplasm) | Two linked disacharide tetrapeptide murein units (uncrosslinked, middle of chain) => 2 N-Acetyl-D-glucosamine(anhydrous)N-Acetylmuramyl-tetrapeptide | periplasm | - | mltF or mltC or slt or mltA or mltB or emtA | -
murein L,D-endopeptidase (murein3px3p) (periplasm) | H2O + Two disacharide linked murein units, tripeptide crosslinked tripeptide (A2pm->A2pm) (middle of chain) => Two linked disacharide tripeptide murein units (uncrosslinked, middle of chain) | periplasm | - | - | -
murein lytic transglycosylase (murein3p3p) (periplasm) | Two linked disacharide tripeptide murein units (uncrosslinked, middle of chain) => 2 N-Acetyl-D-glucosamine(anhydrous)N-Acetylmuramyl-tripeptide | periplasm | - | emtA or mltC or mltF or slt or mltA or mltB | -
murein L,D-endopeptidase (murein5px3p) (periplasm) | H2O + Two disacharide linked murein units, pentapeptide corsslinked tripeptide (A2pm->A2pm) (middle of chain) => Two linked disacharide pentapeptide and tripeptide murein units (uncrosslinked, middle of chain) | periplasm | - | - | -

Genes: mppA, oppB, oppC, oppD, oppF, ldcA, oppA, nagK, ampD, amiA, amiC, amiB, nagZ, ampG, ddpX, ycjG, anmK, mpaA, pepD, dacB, mepA, pbpG, mltF, mltC, slt, mltA, mltB, emtA, mpl

Subsystem: Murein Recycling